Fatty Acid Metabolism in Pseudomonas putida KT2440 (part 2 of 2)
Subsystem of iJNP4SB_ME (SBGlab/PET2PHA), a genome-scale metabolic model of Pseudomonas putida KT2440. It holds 208 reactions and 20 genes.

- ATP [cytosol] + H [periplasm] + Coenzyme_A [cytosol] + 10 Phenyldecanoic acid [periplasm] -> H [cytosol] + AMP [cytosol] + Diphosphate [cytosol] + Phenyl Decanoyl CoA Phe C100CoA [cytosol]. fatty acid CoA ligase Phenyl decanoate transport via vectoral Co A coupling, encoded by (PP_4549 or PP_4550) or PP_2213.
- FAD + Phenyl Decanoyl CoA Phe C100CoA <-> FADH2 + Phenyl deca 2 enoyl CoA in the cytosol. acyl CoA dehydrogenase Phenyldecanoyl CoA, encoded by PP_1893.
- H2O + Phenyl deca 2 enoyl CoA <-> 3 Hydroxyphenyldecanoyl CoA in the cytosol. 3 hydroxyacyl CoA dehydratase 3 hydroxyphenyldecanoyl CoA, encoded by PP_2136 or PP_2217.
- NAD+ + 3 Hydroxyphenyldecanoyl CoA -> H + Nicotinamide adenine dinucleotide reduced + 3 Oxophenyldecanoyl CoA in the cytosol. 3 hydroxyacyl CoA dehydrogenase 3 oxophenydecanoyl CoA, encoded by PP_2136.
- Coenzyme_A + 3 Oxophenyldecanoyl CoA -> Acetyl_CoA + Phenyl Octanoyl CoA Phe C80CoA in the cytosol. acetyl CoA C acyltransferase 3 oxophenyldecanoyl CoA, encoded by PP_2137.
- FAD + Phenyl Octanoyl CoA Phe C80CoA <-> FADH2 + Phenyl octa 2 enoyl CoA in the cytosol. acyl CoA dehydrogenase Phenyloctanoyl CoA, encoded by PP_1893.
- H2O + Phenyl octa 2 enoyl CoA <-> 3 Hydroxyphenyloctanoyl CoA in the cytosol. 3 hydroxyacyl CoA dehydratase 3 hydroxyphenyloctanoyl CoA, encoded by PP_2217 or PP_2136.
- NAD+ + 3 Hydroxyphenyloctanoyl CoA -> H + Nicotinamide adenine dinucleotide reduced + 3 Oxophenyloctanoyl CoA in the cytosol. 3 hydroxyacyl CoA dehydrogenase 3 oxophenyoctanoyl CoA, encoded by PP_2136.
- Coenzyme_A + 3 Oxophenyloctanoyl CoA -> Acetyl_CoA + Phenyl Hexanoyl CoA Phe C160CoA in the cytosol. acetyl CoA C acyltransferase 3 oxophenyloctanoyl CoA, encoded by PP_2137.
- FAD + Phenyl Hexanoyl CoA Phe C160CoA <-> FADH2 + Phenyl hexa 2 enoyl CoA in the cytosol. acyl CoA dehydrogenase Phenylhexanoyl CoA, encoded by PP_1893.
- H2O + Phenyl hexa 2 enoyl CoA <-> 3 Hydroxyphenylhexanoyl CoA in the cytosol. 3 hydroxyacyl CoA dehydratase 3 hydroxyphenylhexanoyl CoA, encoded by PP_2217 or PP_2136.
- NAD+ + 3 Hydroxyphenylhexanoyl CoA -> H + Nicotinamide adenine dinucleotide reduced + 3 Oxophenylhexanoyl CoA in the cytosol. 3 hydroxyacyl CoA dehydrogenase 3 oxophenyhexanoyl CoA, encoded by PP_2136.
- Coenzyme_A + 3 Oxophenylhexanoyl CoA -> Acetyl_CoA + 4 Phenyl butyryl CoA Phe C4CoA in the cytosol. acetyl CoA C acyltransferase 3 oxophenylhexanoyl CoA, encoded by PP_2137.
- FAD + 4 Phenyl butyryl CoA Phe C4CoA <-> FADH2 + 4 Phenyl but 2 enoyl CoA in the cytosol. acyl CoA dehydrogenase Phenylbutyryl CoA, encoded by PP_1893.
- H2O + 4 Phenyl but 2 enoyl CoA <-> 3 Hydroxyphenylbutanoyl CoA in the cytosol. 3 hydroxyacyl CoA dehydratase 3 hydroxyphenylbutyryl CoA, encoded by PP_2217 or PP_2136.
- NAD+ + 3 Hydroxyphenylbutanoyl CoA -> H + Nicotinamide adenine dinucleotide reduced + 3 Oxophenylbutanoyl CoA in the cytosol. 3 hydroxyacyl CoA dehydrogenase 3 oxophenybutyryl CoA, encoded by PP_2136.
- Coenzyme_A + 3 Oxophenylbutanoyl CoA -> Acetyl_CoA + Phenylacetyl_CoA in the cytosol. acetyl CoA C acyltransferase 3 oxophenylbutyryl CoA, encoded by PP_2137.
- ATP [cytosol] + H [periplasm] + Coenzyme_A [cytosol] + 5 phenylvaleric acid [periplasm] -> H [cytosol] + AMP [cytosol] + Diphosphate [cytosol] + Phenyl Pentanoyl CoA Phe C50CoA [cytosol]. fatty acid CoA ligase Phenyl pentanoate transport via vectoral Co A coupling, encoded by (PP_4549 or PP_4550) or PP_2213.
- FAD + Phenyl Pentanoyl CoA Phe C50CoA <-> FADH2 + Phenyl pent 2 enoyl CoA in the cytosol. acyl CoA dehydrogenase Phenylpentanoyl CoA, encoded by PP_1893.
- H2O + Phenyl pent 2 enoyl CoA <-> 3 Hydroxyphenylpentanoyl CoA in the cytosol. 3 hydroxyacyl CoA dehydratase 3 hydroxyphenylpentanoyl CoA, encoded by PP_2136 or PP_2217.
- NAD+ + 3 Hydroxyphenylpentanoyl CoA -> H + Nicotinamide adenine dinucleotide reduced + 3 Oxophenylpentanoyl CoA in the cytosol. 3 hydroxyacyl CoA dehydrogenase 3 oxophenypentanoyl CoA, encoded by PP_2136.
- Coenzyme_A + 3 Oxophenylpentanoyl CoA -> Acetyl_CoA + 3 Phenyl propionyl CoA Phe C30 CoA in the cytosol. acetyl CoA C acyltransferase 3 oxophenylpentaoyl CoA, encoded by PP_2137.
- FAD + 3 Phenyl propionyl CoA Phe C30 CoA <-> FADH2 + Cinnamoyl_CoA in the cytosol. acyl CoA dehydrogenase Phenylpropionyl CoA, encoded by PP_1893.
- H2O + Cinnamoyl_CoA -> H + Coenzyme_A + trans_Cinnamate in the cytosol. Cinnamoyl CoA Hydrolase, no gene assigned.
- ATP [cytosol] + H [periplasm] + Coenzyme_A [cytosol] + 6 Phenylhexanoic acid [periplasm] -> H [cytosol] + AMP [cytosol] + Diphosphate [cytosol] + Phenyl Hexanoyl CoA Phe C160CoA [cytosol]. fatty acid CoA ligase Phenyl hexanoate transport via vectoral Co A coupling, encoded by (PP_4549 or PP_4550) or PP_2213.
- ATP [cytosol] + H [periplasm] + Coenzyme_A [cytosol] + 7 Phenylheptanoic acid [periplasm] -> H [cytosol] + AMP [cytosol] + Diphosphate [cytosol] + Phenyl Heptanoyl CoA Phe C70CoA [cytosol]. fatty acid CoA ligase Phenyl heptanoate transport via vectoral Co A coupling, encoded by (PP_4549 or PP_4550) or PP_2213.
- FAD + Phenyl Heptanoyl CoA Phe C70CoA <-> FADH2 + Phenyl hepta 2 enoyl CoA in the cytosol. acyl CoA dehydrogenase Phenylheptanoyl CoA, encoded by PP_1893.
- H2O + Phenyl hepta 2 enoyl CoA <-> 3 Hydroxyphenylheptanoyl CoA in the cytosol. 3 hydroxyacyl CoA dehydratase 3 hydroxyphenylheptanoyl CoA, encoded by PP_2136 or PP_2217.
- NAD+ + 3 Hydroxyphenylheptanoyl CoA -> H + Nicotinamide adenine dinucleotide reduced + 3 Oxophenylheptanoyl CoA in the cytosol. 3 hydroxyacyl CoA dehydrogenase 3 oxophenyheptanoyl CoA, encoded by PP_2136.
- Coenzyme_A + 3 Oxophenylheptanoyl CoA -> Acetyl_CoA + Phenyl Pentanoyl CoA Phe C50CoA in the cytosol. acetyl CoA C acyltransferase 3 oxophenylheptanoyl CoA, encoded by PP_2137.
- ATP [cytosol] + H [periplasm] + Coenzyme_A [cytosol] + 8 Phenyloctanoic acid [periplasm] -> H [cytosol] + AMP [cytosol] + Diphosphate [cytosol] + Phenyl Octanoyl CoA Phe C80CoA [cytosol]. fatty acid CoA ligase Phenyl octanoate transport via vectoral Co A coupling, encoded by (PP_4549 or PP_4550) or PP_2213.
- ATP [cytosol] + H [periplasm] + Coenzyme_A [cytosol] + 9 Phenylnonanoic acid [periplasm] -> H [cytosol] + AMP [cytosol] + Diphosphate [cytosol] + Phenyl nonanoyl CoA Phe C90CoA [cytosol]. fatty acid CoA ligase Phenyl nonanoate transport via vectoral Co A coupling, encoded by (PP_4549 or PP_4550) or PP_2213.
- FAD + Phenyl nonanoyl CoA Phe C90CoA <-> FADH2 + Phenyl nona 2 enoyl CoA in the cytosol. acyl CoA dehydrogenase Phenylnonanoyl CoA, encoded by PP_1893.
- H2O + Phenyl nona 2 enoyl CoA <-> 3 Hydroxyphenylnonanoyl CoA in the cytosol. 3 hydroxyacyl CoA dehydratase 3 hydroxyphenylnonanoyl CoA, encoded by PP_2217 or PP_2136.
- NAD+ + 3 Hydroxyphenylnonanoyl CoA -> H + Nicotinamide adenine dinucleotide reduced + 3 Oxophenylnonanoyl CoA in the cytosol. 3 hydroxyacyl CoA dehydrogenase 3 oxophenynonanoyl CoA, encoded by PP_2136.
- Coenzyme_A + 3 Oxophenylnonanoyl CoA -> Acetyl_CoA + Phenyl Heptanoyl CoA Phe C70CoA in the cytosol. acetyl CoA C acyltransferase 3 oxophenylnonanoyl CoA, encoded by PP_2137.
- ATP [cytosol] + H [periplasm] + Coenzyme_A [cytosol] + 6 acetylthiohexanoic acid [periplasm] -> H [cytosol] + AMP [cytosol] + Diphosphate [cytosol] + 6 Acetylthiohexanoyl CoA [cytosol]. fatty acid CoA ligase 6 acetylthiohexanoate transport via vectoral Co A coupling, encoded by (PP_4549 or PP_4550) or PP_2213.
- FAD + 6 Acetylthiohexanoyl CoA <-> FADH2 + 6 acetylthiohex 2 enoyl CoA in the cytosol. acyl CoA dehydrogenase 6 acetylthiohexanoyl CoA, encoded by PP_1893.
- H2O + 6 acetylthiohex 2 enoyl CoA <-> 3 Hydroxy 6 acetylthiohexanoyl CoA in the cytosol. 3 hydroxyacyl CoA dehydratase 3 hydroxy 6 acetylthiohexanoyl CoA, encoded by PP_2217 or PP_2136.
- NAD+ + 3 Hydroxy 6 acetylthiohexanoyl CoA -> H + Nicotinamide adenine dinucleotide reduced + 3 Oxo 6 acetylthiohexanoyl CoA in the cytosol. 3 hydroxyacyl CoA dehydrogenase 3 oxo 6acetylthiohexanoyl CoA, encoded by PP_2136 or PP_2214.
- Coenzyme_A + 3 Oxo 6 acetylthiohexanoyl CoA -> Acetyl_CoA + 4 Acetylthiobutanoyl CoA in the cytosol. acetyl CoA C acyltransferase 3 oxo 6 acetylthiohexanoyl CoA, encoded by PP_2215 or PP_2137.
- FAD + 4 Acetylthiobutanoyl CoA <-> FADH2 + 4 acetylthiobut 2 enoyl CoA in the cytosol. acyl CoA dehydrogenase 4 acetylthiobutanoyl CoA, encoded by PP_1893.
- H2O + 4 acetylthiobut 2 enoyl CoA <-> 3 Hydroxy 4 acetylthiobutanyl CoA in the cytosol. 3 hydroxyacyl CoA dehydratase 3 hydroxy 4 acetylthiobutanoyl CoA, encoded by PP_2136 or PP_2217.
- Coenzyme_A + 3 Oxohexanoyl CoA -> Acetyl_CoA + Butanoyl_CoA in the cytosol. 3 ketoacyl CoA thiolase, encoded by PP_2137 or PP_2215.
- Coenzyme_A + 3 oxo 9Z hexadecenyl CoA -> Acetyl_CoA + Tetradecenoyl CoA n C141CoA in the cytosol. acetyl CoA C acyltransferase cis tetradec 7 enoyl CoA, encoded by PP_2137 or PP_2215.
- Coenzyme_A + 3 oxo 7Z tetradecenyl CoA -> Acetyl_CoA + cis dodedec 5 enoyl CoA in the cytosol. acetyl CoA C acyltransferase cis dodedec 5 enoyl CoA C121d5, encoded by PP_2137 or PP_2215.
- Coenzyme_A + 3 oxo 5Z dodedecenyl CoA -> cis dec 3 enoyl CoAdecenoyl CoA n C101CoA + Acetyl_CoA in the cytosol. acetyl CoA C acyltransferase cis dec 3 enoyl CoA C101d3, encoded by PP_2215 or PP_2137.
- cis dec 3 enoyl CoAdecenoyl CoA n C101CoA -> trans Dec 2 enoyl CoA in the cytosol. decenyl coa cis trans isomerization cis dec 3 enoyl CoA, encoded by PP_2136.
- Coenzyme_A + 3 oxo 9Z octadecenyl CoA -> Acetyl_CoA + cis hexadec 7 enoyl CoA in the cytosol. acetyl CoA C acyltransferase cis hexadec 7 enoyl CoA, encoded by PP_2137 or PP_2215.
- Coenzyme_A + 3 oxo 7Z hexadecenyl CoA -> Acetyl_CoA + cis tetradec 5 enoyl CoATetradecenoyl CoA n C141d5CoA in the cytosol. acetyl CoA C acyltransferase cis tetradec 5 enoyl CoA, encoded by PP_2137 or PP_2215.
- Coenzyme_A + 3 oxo 5Z tetradecenyl CoA -> cis dodedec 3 enoyl CoAdodedecenoyl CoA n C121d3CoA + Acetyl_CoA in the cytosol. acetyl CoA C acyltransferase cis dodedec 3 enoyl CoA C121d3, encoded by PP_2137 or PP_2215.
- cis dodedec 3 enoyl CoAdodedecenoyl CoA n C121d3CoA -> trans Dodec 2 enoyl CoA in the cytosol. dodecenyl coa cis trans isomerization cis dodec 3 enoyl CoA, encoded by PP_2136.
- Coenzyme_A + 3 oxo 6Z octadecenyl CoA -> Acetyl_CoA + cis hexadec 4 enoyl CoA in the cytosol. acetyl CoA C acyltransferase cis hexadec 4 enoyl CoA, encoded by PP_2137 or PP_2215.
- Coenzyme_A + 3 oxo 4Z hexadecenyl CoA -> Acetyl_CoA + cis tetradec 2 enoyl CoATetradecenoyl CoA n C141 2Z CoA in the cytosol. acetyl CoA C acyltransferase cis tetradec 2 enoyl CoA, encoded by PP_2137 or PP_2215.
- Coenzyme_A + 3 oxo 9Z 12Z octadec dienyl CoA -> Acetyl_CoA + cis cis hexadec 7 10 dienoyl CoA in the cytosol. acetyl CoA C acyltransferase cis cis hexadec 7 10 dienoyl CoA, encoded by PP_2137 or PP_2215.
- Coenzyme_A + 3 Oxooctanoyl CoA -> Acetyl_CoA + Hexanoyl CoA n C60CoA in the cytosol. 3 ketoacyl CoA thiolase, encoded by PP_2137 or PP_2215.
- Coenzyme_A + 3 oxo 7Z 10Z hexadec dienyl CoA -> Acetyl_CoA + cis cis tetradec 5 8 dienoyl CoA in the cytosol. acetyl CoA C acyltransferase cis cis tetradec 5 8 dienoyl CoA, encoded by PP_2137 or PP_2215.
- Coenzyme_A + 3 oxo 5Z 8Z tetradec dienyl CoA -> cis cis dodedec 3 6 dienoyl CoA + Acetyl_CoA in the cytosol. acetyl CoA C acyltransferase cis cis dodedec 3 6 dienoyl CoA, encoded by PP_2137 or PP_2215.
- cis cis dodedec 3 6 dienoyl CoA -> trans cis dodedec 2 6 dienoyl CoA in the cytosol. cis trans isomerization cis trans isomerization 3Z 6Z dodec dienoyl CoA, encoded by PP_2136.
- Coenzyme_A + 3 oxo 6Z dodedecenyl CoA -> Acetyl_CoA + 4 cis decenoyl CoA in the cytosol. acetyl CoA C acyltransferase 4 cis decenoyl CoA, encoded by PP_2137 or PP_2215.
- Coenzyme_A + 3 Oxodecanoyl CoA -> Acetyl_CoA + Octanoyl CoA n C80CoA in the cytosol. 3 ketoacyl CoA thiolase, encoded by PP_2137 or PP_2215.
- Coenzyme_A + 3 Oxododecanoyl CoA -> Acetyl_CoA + Decanoyl CoA n C100CoA in the cytosol. 3 ketoacyl CoA thiolase, encoded by PP_2137 or PP_2215.
- Coenzyme_A + 3 Oxotetradecanoyl CoA -> Acetyl_CoA + Dodecanoyl CoA n C120CoA in the cytosol. 3 ketoacyl CoA thiolase, encoded by PP_2137 or PP_2215.
- Coenzyme_A + 3 Oxohexadecanoyl CoA -> Acetyl_CoA + Tetradecanoyl CoA n C140CoA in the cytosol. 3 ketoacyl CoA thiolase, encoded by PP_2137 or PP_2215.
- Coenzyme_A + 3 Oxooctadecanoyl CoA -> Acetyl_CoA + Palmitoyl CoA n C160CoA in the cytosol. 3 ketoacyl CoA thiolase, encoded by PP_2137 or PP_2215.
- Coenzyme_A + 3 Ocopentanoyl CoA -> Acetyl_CoA + Propanoyl_CoA in the cytosol. acetyl CoA C acyltransferase 3 oxovaleryl CoA, encoded by PP_2137 or PP_2215.
- NAD+ + S 3 hydroxy 9Z hexadecenyl CoA -> H + Nicotinamide adenine dinucleotide reduced + 3 oxo 9Z hexadecenyl CoA in the cytosol. 3 hydroxyacyl CoA dehydrogenase 3 oxo 9Z hexadecenyl CoA, encoded by PP_2214 or PP_2136.
- NAD+ + S 3 hydroxy 7Z tetradecenyl CoA -> H + Nicotinamide adenine dinucleotide reduced + 3 oxo 7Z tetradecenyl CoA in the cytosol. 3 hydroxyacyl CoA dehydrogenase 3 oxo 7Z tetradecenyl CoA, encoded by PP_2214 or PP_2136.
- NAD+ + S 3 hydroxy 5Z dodedecenyl CoA -> H + Nicotinamide adenine dinucleotide reduced + 3 oxo 5Z dodedecenyl CoA in the cytosol. 3 hydroxyacyl CoA dehydrogenase 3 oxo 5Z dodedecenyl CoA, encoded by PP_2214 or PP_2136.
- NAD+ + S 3 hydroxy 9Z octadecenyl CoA -> H + Nicotinamide adenine dinucleotide reduced + 3 oxo 9Z octadecenyl CoA in the cytosol. 3 hydroxyacyl CoA dehydrogenase 3 oxo 9Z octadecenyl CoA, encoded by PP_2214 or PP_2136.
- NAD+ + S 3 hydroxy 7Z hexadecenyl CoA -> H + Nicotinamide adenine dinucleotide reduced + 3 oxo 7Z hexadecenyl CoA in the cytosol. 3 hydroxyacyl CoA dehydrogenase 3 oxo 7Z hexadecenyl CoA, encoded by PP_2214 or PP_2136.
- NAD+ + S 3 hydroxy 5Z tetradecenyl CoA -> H + Nicotinamide adenine dinucleotide reduced + 3 oxo 5Z tetradecenyl CoA in the cytosol. 3 hydroxyacyl CoA dehydrogenase 3 oxo 5Z tetradecenyl CoA, encoded by PP_2214 or PP_2136.
- NAD+ + S 3 hydroxy 6Z octadecenyl CoA -> H + Nicotinamide adenine dinucleotide reduced + 3 oxo 6Z octadecenyl CoA in the cytosol. 3 hydroxyacyl CoA dehydrogenase 3 oxo 6Z octadecenyl CoA, encoded by PP_2214 or PP_2136.
- NAD+ + S 3 hydroxy 4Z hexadecenyl CoA -> H + Nicotinamide adenine dinucleotide reduced + 3 oxo 4Z hexadecenyl CoA in the cytosol. 3 hydroxyacyl CoA dehydrogenase 3 oxo 4Z hexadecenyl CoA, encoded by PP_2214 or PP_2136.
- NAD+ + S 3 hydroxy 9Z 12Z octadecedienyl CoA -> H + Nicotinamide adenine dinucleotide reduced + 3 oxo 9Z 12Z octadec dienyl CoA in the cytosol. 3 hydroxyacyl CoA dehydrogenase 3 oxo 9Z 12Z octadec dienyl CoA, encoded by PP_2214 or PP_2136.
- NAD+ + S 3 Hydroxyhexanoyl CoA -> H + Nicotinamide adenine dinucleotide reduced + 3 Oxohexanoyl CoA in the cytosol. 3 hydroxyacyl CoA dehydrogenase 3 oxohexanoyl CoA (EC 1.1.1.211, 1.1.1.35), encoded by PP_2136 or PP_2214.
- NAD+ + S 3 hydroxy 7Z 10Z hexadecedienyl CoA -> H + Nicotinamide adenine dinucleotide reduced + 3 oxo 7Z 10Z hexadec dienyl CoA in the cytosol. 3 hydroxyacyl CoA dehydrogenase 3 oxo 7Z 10Z hexadec dienyl CoA, encoded by PP_2214 or PP_2136.
- NAD+ + S 3 hydroxy 5Z 8Z tetradecedienyl CoA -> H + Nicotinamide adenine dinucleotide reduced + 3 oxo 5Z 8Z tetradec dienyl CoA in the cytosol. 3 hydroxyacyl CoA dehydrogenase 3 oxo 5Z 8Z tetradec dienyl CoA, encoded by PP_2214 or PP_2136.
- NAD+ + S 3 hydroxy 6Z dodedecenyl CoA -> H + Nicotinamide adenine dinucleotide reduced + 3 oxo 6Z dodedecenyl CoA in the cytosol. 3 hydroxyacyl CoA dehydrogenase 3 oxo 6Z dodedecenyl CoA, encoded by PP_2214 or PP_2136.
- NAD+ + 3 Hydroxy 4Z decenoyl CoA -> H + Nicotinamide adenine dinucleotide reduced + 3 oxo 4Z decenoyl CoA in the cytosol. 3 hydroxyacyl CoA dehydrogenase 3 oxo 4Z decenyl CoA, encoded by PP_2214 or PP_2136.
- NAD+ + S 3 Hydroxyoctanoyl CoA -> H + Nicotinamide adenine dinucleotide reduced + 3 Oxooctanoyl CoA in the cytosol. 3 hydroxyacyl CoA dehydrogenase 3 oxooctanoyl CoA (EC 1.1.1.211, 1.1.1.35), encoded by PP_2136 or PP_2214.
- NAD+ + S 3 Hydroxydecanoyl CoA -> H + Nicotinamide adenine dinucleotide reduced + 3 Oxodecanoyl CoA in the cytosol. 3 hydroxyacyl CoA dehydrogenase 3 oxodecanoyl CoA (EC 1.1.1.211, 1.1.1.35), encoded by PP_2136 or PP_2214.
- NAD+ + S 3 Hydroxydodecanoyl CoA -> H + Nicotinamide adenine dinucleotide reduced + 3 Oxododecanoyl CoA in the cytosol. 3 hydroxyacyl CoA dehydrogenase 3 oxododecanoyl CoA (EC 1.1.1.211, 1.1.1.35), encoded by PP_2136 or PP_2214.
- NAD+ + S 3 Hydroxytetradecanoyl CoA -> H + Nicotinamide adenine dinucleotide reduced + 3 Oxotetradecanoyl CoA in the cytosol. 3 hydroxyacyl CoA dehydrogenase 3 oxotetradecanoyl CoA (EC 1.1.1.211, 1.1.1.35), encoded by PP_2136 or PP_2214.
- NAD+ + S 3 Hydroxyhexadecanoyl CoA -> H + Nicotinamide adenine dinucleotide reduced + 3 Oxohexadecanoyl CoA in the cytosol. 3 hydroxyacyl CoA dehydrogenase 3 oxohexadecanoyl CoA (EC 1.1.1.211, 1.1.1.35), encoded by PP_2136 or PP_2214.
- NAD+ + S 3 Hydroxyoctadecanoyl CoA -> H + Nicotinamide adenine dinucleotide reduced + 3 Oxooctadecanoyl CoA in the cytosol. 3 hydroxyacyl CoA dehydrogenase 3 oxooctadecanoyl CoA (EC 1.1.1.35), encoded by PP_2136 or PP_2217.
- NAD+ + 3 Hydroxypentoyl CoA -> H + Nicotinamide adenine dinucleotide reduced + 3 Ocopentanoyl CoA in the cytosol. 3 hydroxyacyl CoA dehydrogenase 3 oxovaleryl CoA, encoded by PP_2214 or PP_2136.
- FADH2 + Ubiquinone_8 <-> FAD + Ubiquinol_8 in the cytosol. succinate dehyrdogenase, encoded by (PP_4201 and PP_4202) and PP_4203.
- H2O + Triacylglycerol hexadecanoate -> H + 1 2 Diacyl sn glycerol dihexadecanoyl n C160 + Hexadecanoate n C160 in the extracellular space. triacylglycerol lipase extracellular hexadecanoate, encoded by PP_4854.
- 1 2 Diacyl sn glycerol dihexadecanoyl n C160 + H2O -> H + 1 Acyl sn glycerol hexadecanoate + Hexadecanoate n C160 in the extracellular space. Diacyl sn glycerol lipase extracellular hexadecanoate, encoded by PP_4854.
- H2O + 1 Acyl sn glycerol hexadecanoate -> H + Hexadecanoate n C160 + Glycerol in the extracellular space. acylglycerol lipase extracellular hexadecanoate, encoded by PP_4854.
- H2O + Triacylglycerol octadecanoate -> H + 1 2 Diacyl sn glycerol dioctadecanoyl n C180 + octadecanoate n C180 in the extracellular space. triacylglycerol lipase extracellular octadecanoate, encoded by PP_4854.
- H2O + 1 2 Diacyl sn glycerol dioctadecanoyl n C180 -> H + 1 Acyl sn glycerol octadecanoate + octadecanoate n C180 in the extracellular space. Diacyl sn glycerol lipase extracellular octadecanoate, encoded by PP_4854.
- H2O + 1 Acyl sn glycerol octadecanoate -> H + octadecanoate n C180 + Glycerol in the extracellular space. acylglycerol lipase extracellular octadecanoate, encoded by PP_4854.
- H2O + Triacylglycerol nC181d9 -> H + 1 2 Diacyl sn glycerol nC181d9 + octadecenoate n C181 in the extracellular space. triacylglycerol lipase extracellular nC181d9, encoded by PP_4854.
- H2O + 1 2 Diacyl sn glycerol nC181d9 -> H + 1 Acyl sn glycerol nC181d9 + octadecenoate n C181 in the extracellular space. Diacyl sn glycerol lipase extracellular nC181d9, encoded by PP_4854.
- H2O + 1 Acyl sn glycerol nC181d9 -> H + octadecenoate n C181 + Glycerol in the extracellular space. acylglycerol lipase extracellular nC181d9, encoded by PP_4854.
- H2O + Triacylglycerol nC182d9d12 -> H + 1 2 Diacyl sn glycerol nC182d9d12 + linoleic acid all cis C182 n 6 in the extracellular space. triacylglycerol lipase extracellular nC181d9d12, encoded by PP_4854.
- H2O + 1 2 Diacyl sn glycerol nC182d9d12 -> H + 1 Acyl sn glycerol nC182d9d12 + linoleic acid all cis C182 n 6 in the extracellular space. Diacyl sn glycerol lipase extracellular nC181d9d12, encoded by PP_4854.
- H2O + 1 Acyl sn glycerol nC182d9d12 -> H + linoleic acid all cis C182 n 6 + Glycerol in the extracellular space. acylglycerol lipase extracellular nC181d9d12, encoded by PP_4854.